# Biosynthesis of amino acids - Brevipalpus obovatus
KEGG pathway bobo01230
Organism: Brevipalpus obovatus (Eukaryotes > Animals > other Arthropods > Chelicerates)
Projected from a reference pathway through KEGG orthologs, so not all of it need apply to this organism.
Only part of this genome's gene assignments is listed here.
Class: Pathway map

Reactions
Glycerone phosphate <=> D-Glyceraldehyde 3-phosphate. D-Glyceraldehyde 3-phosphate <=> Glycerone phosphate (R01015, EC 5.3.1.1). Catalysed by triosephosphate isomerase (TIM): Tpi (141853523).
Phosphoenolpyruvate => Pyruvate. ATP + Pyruvate <=> ADP + Phosphoenolpyruvate (R00200, EC 2.7.1.40). Catalysed by pyruvate kinase: 141852983.
L-Methionine => S-Adenosyl-L-methionine. Orthophosphate + Diphosphate + S-Adenosyl-L-methionine <=> ATP + L-Methionine + H2O (R00177, EC 2.5.1.6). Catalysed by S-adenosylmethionine synthetase: Sam-S (141854658).
Citrate <=> Isocitrate (R01324, EC 4.2.1.3). Catalysed by aconitate hydratase: mAcon1 (141855706), 141858226.
D-Ribose 5-phosphate => 5-Phospho-alpha-D-ribose 1-diphosphate. ATP + D-Ribose 5-phosphate <=> AMP + 5-Phospho-alpha-D-ribose 1-diphosphate (R01049, EC 2.7.6.1). Catalysed by ribose-phosphate pyrophosphokinase: Prps (141855726).
Pyruvate => Oxaloacetate. ATP + Pyruvate + HCO3- <=> ADP + Orthophosphate + Oxaloacetate (R00344, EC 6.4.1.1). Catalysed by pyruvate carboxylase: PCB (141858367).

Modules complete in this genome
PRPP biosynthesis, ribose-5P => PRPP (M00005)
